iIT341 (SBRG/bigg_models): Glutamate Metabolism
Organism: Helicobacter pylori 26695
3 reactions and 2 genes.

reaction | equation | compartment | EC | gene rule | PMID
GLUN: Glutaminase | L-Glutamine + H2O -> L-Glutamate + Ammonium | cytosol | 1.4.1.13, 1.4.7.1, 3.5.1.2 | - | -
GLUDC: Glutamate Decarboxylase | L-Glutamate + H+ -> CO2 + 4-Aminobutanoate | cytosol | 4.1.1.15 | HP0422 | -
GLUDy: Glutamate dehydrogenase (NADP) | H2O + NADP+ + L-Glutamate <-> 2-Oxoglutarate + H+ + Ammonium + NADPH | cytosol | 1.4.1.13, 1.4.1.3, 1.4.1.4 | HP0380 | -